407148.6 (emmamglass/PATHGENN): Phenylalanine, tyrosine and tryptophan biosynthesis
Organism: Campylobacter jejuni subsp. jejuni 81116
18 reactions and 21 genes.
The model file names no subsystems; reactions are grouped by the subsystem or pathway that their identifiers have in BiGG, VMH, KEGG or MetaCyc, so a group may be only a fragment of its pathway.
Gene identifiers with a prefix, such as cju:C8J_0293, appear to be sequence matches in KEGG and can belong to other species.

- Pretyrosine + H+ -> L-Phenylalanine + H2O + CO2 in the cytosol. L-Arogenate hydro-lyase (decarboxylating) (EC 4.2.1.51, 4.2.1.91), encoded by cju:C8J_0293 or peg:E5R92_00700 or fth:FTH_0181 or ror:RORB6_24320 or pub:SAR11_1068.
- D-Erythrose4-phosphate + H2O + Phosphoenolpyruvate -> Phosphate + DAHP in the cytosol. Dahpsyn-Rxn.N (EC 2.5.1.54, 4.1.2.15), encoded by cjj:CJJ81176_0739.
- DAHP -> 5-Dehydroquinate + Phosphate in the cytosol. 3-Dehydroquinate-Synthase-Rxn.D (EC 4.2.3.4), encoded by cju:C8J_0945.
- 5-Dehydroquinate <-> H2O + 3-Dehydroshikimate in the cytosol. 3-DEHYDROQUINATE-DEHYDRATASE-RXN (EC 4.2.1.10), encoded by cje:Cj0066c.
- Shikimate + NADP <-> 3-Dehydroshikimate + NADPH + H+ in the cytosol. Shikimate 5-Dehydrogenase (EC 1.1.1.25, 1.1.1.282), encoded by cju:C8J_0380.
- ATP + Shikimate <-> 3-phosphoshikimate + ADP + H+ in the cytosol. ATP:shikimate 3-phosphotransferase (EC 2.7.1.71), encoded by cju:C8J_0362.
- Phosphoenolpyruvate + 3-phosphoshikimate -> Phosphate + 5-O--1-Carboxyvinyl-3-phosphoshikimate in the cytosol. 3-Phosphoshikimate 1-Carboxyvinyltransferase (EC 2.5.1.19), encoded by cjm:CJM1_0861.
- 5-O--1-Carboxyvinyl-3-phosphoshikimate -> Chorismate + Phosphate in the cytosol. Chorismate Synthase (EC 4.2.3.5), encoded by cju:C8J_1536.
- Chorismate -> Prephenate in the cytosol. Chorismate Mutase (EC 5.4.99.5), encoded by cju:C8J_0293.
- Prephenate + H+ -> Phenylpyruvate + H2O + CO2 in the cytosol. Prephenate Dehydratase (EC 4.2.1.51, 4.2.1.91), encoded by cju:C8J_0293 or peg:E5R92_00700 or fth:FTH_0181 or ror:RORB6_24320 or pub:SAR11_1068.
- NAD + Prephenate -> NADH + CO2 + p-hydroxyphenylpyruvate in the cytosol. Prephenate Dehydrogenase (EC 1.3.1.12), encoded by cju:C8J_0123.
- L-Glutamine + Chorismate -> Anthranilate + Pyruvate + L-Glutamate + H+ in the cytosol. ANS (EC 4.1.3.27), encoded by cju:C8J_0322 or cju:C8J_0323 or fgu:SD28_04440.
- Anthranilate + PRPP -> N-5-phosphoribosyl-anthranilate + PPi + H+ in the cytosol. ANPRT (EC 2.4.2.18), encoded by cju:C8J_0323 or daa:AKL17_1428.
- N-5-phosphoribosyl-anthranilate <-> 1-(2-carboxyphenylamino)-1-deoxyribulose 5-phosphate in the cytosol. Pra Isomerase (EC 5.3.1.24), encoded by cju:C8J_0324.
- H+ + 1-(2-carboxyphenylamino)-1-deoxyribulose 5-phosphate -> H2O + CO2 + Indoleglycerol phosphate in the cytosol. 1-(2-Carboxyphenylamino)-1-deoxy-D-ribulose-5-phosphate (EC 4.1.1.48), encoded by cje:Cj0498.
- Indoleglycerol phosphate <-> indol + Glyceraldehyde3-phosphate in the cytosol. (1S,2R)-1-C-(Indol-3-Yl)Glycerol 3-Phosphate D-Glyceraldehyde-3-Phosphate-Lyase (EC 4.1.2.8, 4.2.1.20), encoded by cje:Cj0349 or cje:Cj0348.
- L-Serine + indol -> L-Tryptophan + H2O in the cytosol. L-Serine hydro-lyase (adding indoleglycerol-phosphate) (EC 4.2.1.122, 4.2.1.20), encoded by cje:Cj0349 or cje:Cj0348.
- NH3 + Chorismate -> H2O + Pyruvate + H+ + Anthranilate in the cytosol. Chorismate Pyruvate-Lyase (Amino-Accepting; Anthranilate-Forming) (EC 4.1.3.27), encoded by cju:C8J_0322 or cju:C8J_0323 or fgu:SD28_04440.

Genes: cju:C8J_1536, cju:C8J_0293, peg:E5R92_00700, fth:FTH_0181, ror:RORB6_24320, pub:SAR11_1068, cju:C8J_0322, cju:C8J_0323, fgu:SD28_04440, cju:C8J_0945, daa:AKL17_1428, cjj:CJJ81176_0739, cju:C8J_0380, cje:Cj0349, cje:Cj0348, cju:C8J_0324, cje:Cj0066c, cju:C8J_0123, cje:Cj0498, cju:C8J_0362, cjm:CJM1_0861